One subsystem of 1735.0 (lanl/friendlyNets), a genome-scale metabolic model of Holdemanella biformis: 5 reactions and 4 genes.
The model file names no subsystems; reactions are grouped by the subsystem or pathway that their identifiers have in BiGG, VMH, KEGG or MetaCyc, so a group may be only a fragment of its pathway.

1. UDP-N-acetylmuramoyl-L-alanyl-D-glutamate:(L)-meso-2,6-diaminoheptanedioate gamma-ligase (ADP-forming), EC 6.3.2.13
   meso-2,6-Diaminopimelate + UDP-N-acetylmuramoyl-L-alanyl-D-glutamate + ATP -> ADP + Phosphate + H+ + UDP-N-acetylmuramoyl-L-alanyl-D-gamma-glutamyl-meso-2-6-diaminopimelate  (cytosol)
   Genes: WP_270464554.1

2. UDP-N-acetylmuramoyl-L-alanyl-D-glutamyl-meso-2,6-diaminoheptanedioate:D-alanyl-D-alanine ligase(ADP-forming), EC 6.3.2.10, 6.3.2.15
   ATP + Ala-Ala + UDP-N-acetylmuramoyl-L-alanyl-D-gamma-glutamyl-meso-2-6-diaminopimelate -> ADP + Phosphate + H+ + UDP-N-acetylmuramoyl-L-alanyl-D-glutamyl-6-carboxy-L-lysyl-D-alanyl- D-alanine  (cytosol)
   Genes: WP_118357352.1

3. N-Succinyl-LL-2,6-diaminoheptanedioate amidohydrolase, EC 3.5.1.18
   N-Succinyl-L-2,6-diaminopimelate + H2O <-> LL-2,6-Diaminopimelate + Succinate  (cytosol)
   Genes: WP_270464515.1

4. L-aspartate-4-semialdehyde hydro-lyase [adding pyruvate and cyclizing; (2S,4S)-4-hydroxy-2,3,4,5-tetrahydrodipicolinate-forming], EC 4.3.3.7
   Pyruvate + L-Aspartate4-semialdehyde <-> (2S,4S)-4-Hydroxy-2,3,4,5-tetrahydrodipicolinate + H2O + H+  (cytosol)
   Genes: WP_270464365.1

5. rxn03012, EC 3.5.99.-
   L-2-Amino-6-oxopimelate -> tetrahydrodipicolinate + H2O + H+  (cytosol)

Genes: WP_270464554.1, WP_118357352.1, WP_270464515.1, WP_270464365.1

Subsystem: Lysine biosynthesis